One subsystem of AGORA2 Streptococcus agalactiae CCUG 44050, a genome-scale metabolic model of Streptococcus agalactiae CCUG 44050, version 2.01: 33 reactions and 51 genes.

1. 6-phospho-beta-glucosidase, EC 3.2.1.86
   H2O + Salicin 6-phosphate -> 2-(Hydroxymethyl)phenol + D-Glucose 6-phosphate  (cytosol)
   Genes: SAG0068_RS114480 or SAG0068_RS118830 or WP_000215675.1 or WP_000989485.1

2. alpha-D-Glucose 6-phosphate ketol-isomerase, EC 5.3.1.9
   D-Glucose 6-phosphate <-> beta-D-glucose 6-phosphate  (cytosol)
   Genes: SAG0068_RS115195 or QOR44_RS02235

3. beta-D-Glucose 6-phosphate ketol-isomerase, EC 5.3.1.9
   beta-D-glucose 6-phosphate <-> D-Fructose 6-phosphate  (cytosol)
   Genes: QOR44_RS02235 or SAG0068_RS115195

4. Phosphofructokinase, EC 2.7.1.11
   ATP + D-Fructose 6-phosphate -> ADP + D-Fructose 1,6-bisphosphate + H+  (cytosol)
   Genes: SAG0068_RS120550 or SAG0068_RS117130

5. Fructose-Bisphosphate Aldolase, EC 4.1.2.13
   D-Fructose 1,6-bisphosphate <-> Dihydroxyacetone phosphate + Glyceraldehyde 3-phosphate  (cytosol)
   Genes: SAG0068_RS119685

6. Triose-Phosphate Isomerase, EC 5.3.1.1
   Dihydroxyacetone phosphate <-> Glyceraldehyde 3-phosphate  (cytosol)
   Genes: SAG0068_RS114340

7. glyceraldehyde-3-phosphate dehydrogenase (NADP+) irreversible
   Glyceraldehyde 3-phosphate + H2O + NADP+ -> 3-Phospho-D-glycerate + 2 H+ + NADPH  (cytosol)
   Genes: SAG0068_RS114635

8. Phosphoglycerate Kinase, EC 2.7.2.3
   3-Phospho-D-glycerate + ATP <-> 3-Phospho-D-glyceroyl phosphate + ADP  (cytosol)
   Genes: SAG0068_RS117425 or QOR44_RS08600

9. Glyceraldehyde-3-Phosphate Dehydrogenase, EC 1.2.1.12, 1.2.1.59
   Glyceraldehyde 3-phosphate + NAD+ + phosphate <-> 3-Phospho-D-glyceroyl phosphate + H+ + NADH  (cytosol)
   Genes: SAG0068_RS117415

10. D-Glyceraldehyde-3-phosphate:NADP+ oxidoreductase(phosphorylating), EC 1.2.1.13, 1.2.1.59
   Glyceraldehyde 3-phosphate + NADP+ + phosphate <-> 3-Phospho-D-glyceroyl phosphate + H+ + NADPH  (cytosol)
   Genes: SAG0068_RS118730

11. Phosphoglycerate Mutase, EC 5.4.2.1, 5.4.2.11, 5.4.2.12
   D-Glycerate 2-phosphate <-> 3-Phospho-D-glycerate  (cytosol)
   Genes: WP_000675284.1 or SAG0068_RS114345 or WP_000049272.1

12. Fructose-Bisphosphatase, EC 3.1.3.11
   D-Fructose 1,6-bisphosphate + H2O -> D-Fructose 6-phosphate + phosphate  (cytosol)
   Genes: SAG0068_RS117815

13. Glucose-6-Phosphate Isomerase, EC 5.3.1.9
   D-Glucose 6-phosphate <-> D-Fructose 6-phosphate  (cytosol)
   Genes: SAG0068_RS115195 or QOR44_RS02235

14. Phosphoglucomutase, EC 5.4.2.2, 5.4.2.5, 5.4.2.8
   D-Glucose 1-phosphate <-> D-Glucose 6-phosphate  (cytosol)
   Genes: WP_000222543.1 or QOR44_RS02715 or SAG0068_RS120135

15. Salicin 6 phosphate glucohydrolase, EC 3.2.1.86
   H2O + Salicin 6-phosphate -> 2-(Hydroxymethyl)phenol + beta-D-glucose 6-phosphate  (cytosol)
   Genes: (SAG0068_RS118830 or SAG0068_RS114480 or WP_000215675.1 or WP_000989485.1) or (WP_000989485.1 or WP_000215675.1 or SAG0068_RS114480 or SAG0068_RS118830)

16. Arbutin 6-phosphate glucohydrolase, EC 3.2.1.86
   Arbutin 6-phosphate + H2O -> D-Glucose 6-phosphate + Hydroquinone  (cytosol)
   Genes: WP_000215675.1 or WP_000989485.1 or SAG0068_RS114480 or SAG0068_RS118830

17. Arbutin 6-phosphate glucohydrolase, EC 3.2.1.86
   Arbutin 6-phosphate + H2O -> beta-D-glucose 6-phosphate + Hydroquinone  (cytosol)
   Genes: (WP_000215675.1 or WP_000989485.1 or SAG0068_RS118830 or SAG0068_RS114480) or (WP_000989485.1 or WP_000215675.1 or SAG0068_RS118830 or SAG0068_RS114480)

18. Acetyl Coenzyme A Synthetase, EC 6.2.1.1
   Acetate + ATP + CoA -> Acetyl-CoA + AMP + Diphosphate  (cytosol)

19. pyruvate dehydrogenase (dihydrolipoamide) reversible, EC 2.3.1.12
   S-Acetyldihydrolipoamide + CoA <-> Acetyl-CoA + dihydrolipoamide  (cytosol)
   Genes: SAG0068_RS112805

20. pyruvate dehydrogenase (dihydrolipoamide dehydrogenase), EC 1.8.1.4
   dihydrolipoamide + NAD+ -> H+ + lipoamide + NADH  (cytosol)
   Genes: SAG0068_RS112800 or SAG0068_RS119755

21. alcohol dehydrogenase (ethanol), EC 1.1.1.1, 1.1.1.71
   Ethanol + NAD+ <-> Acetaldehyde + H+ + NADH  (cytosol)
   Genes: (SAG0068_RS115850 or SAG0068_RS115855 or QOR44_RS07990) or (SAG0068_RS115850 or QOR44_RS07990 or SAG0068_RS115855)

22. 6-phospho-beta-glucosidase, EC 3.2.1.86
   6-Phospho-beta-D-glucosyl-(1,4)-D-glucose + H2O -> D-Glucose 6-phosphate + D-glucose  (cytosol)
   Genes: (WP_000215675.1 or WP_000989485.1 or SAG0068_RS118830 or SAG0068_RS114480) or (WP_000989485.1 or WP_000215675.1 or SAG0068_RS114480 or SAG0068_RS118830)

23. aldose 1-epimerase (glucose), reversible, EC 5.1.3.3
   beta D-glucose <-> D-glucose  (cytosol)
   Genes: QOR44_RS02455 or SAG0068_RS118180

24. Hexokinase (D-Glucose:ATP), EC 2.7.1.1, 2.7.1.2
   ATP + D-glucose -> ADP + D-Glucose 6-phosphate + H+  (cytosol)
   Genes: QOR44_RS02610 or SAG0068_RS118035

25. Enolase, EC 4.2.1.11
   D-Glycerate 2-phosphate <-> H2O + Phosphoenolpyruvate  (cytosol)
   Genes: SAG0068_RS121100

26. Pyruvate Kinase, EC 2.7.1.40
   ADP + H+ + Phosphoenolpyruvate -> ATP + Pyruvate  (cytosol)
   Genes: WP_001042781.1 or SAG0068_RS120555

27. L-Lactate Dehydrogenase, EC 1.1.1.27
   L-lactate + NAD+ <-> H+ + NADH + Pyruvate  (cytosol)
   Genes: (WP_000197060.1 or SAG0068_RS119680 or QOR44_RS04470 or SAG0068_RS120635) or (WP_000197060.1 or SAG0068_RS120635 or QOR44_RS04470 or SAG0068_RS119680)

28. Pyruvate,phosphate dikinase., EC 2.7.9.1
   ATP + phosphate + Pyruvate -> AMP + H+ + Phosphoenolpyruvate + Diphosphate  (cytosol)
   Genes: SAG0068_RS112050 or WP_000448264.1

29. fructose-1-phosphate kinase, EC 2.7.1.56
   ATP + D-Fructose 1-phosphate -> ADP + D-Fructose 1,6-bisphosphate + H+  (cytosol)
   Genes: (SAG0068_RS116300 or WP_000604244.1) and (WP_000640758.1 or SAG0068_RS115520)

30. glucose-1-phosphate adenylyltransferase, EC 2.7.7.27
   ATP + D-Glucose 1-phosphate + H+ -> ADP alpha-D-glucoside(2-) + Diphosphate  (cytosol)
   Genes: (WP_000787290.1 or SAG0068_RS112935) and SAG0068_RS112930

31. ATPD-glucose 6-phosphotransferase, EC 2.7.1.1
   ATP + beta D-glucose -> ADP + beta-D-glucose 6-phosphate + H+  (cytosol)
   Genes: SAG0068_RS118035 or QOR44_RS02610

32. Phosphoenolpyruvate Carboxykinase (GTP), EC 4.1.1.32
   GTP + Oxaloacetate -> CO2 + GDP + Phosphoenolpyruvate  (cytosol)
   Genes: WP_000595814.1 or SAG0068_RS120125

33. Phosphofructokinase, EC 2.7.1.11
   ATP + D-Tagatose 6-phosphate -> ADP + H+ + D-Tagatose 1,6-biphosphate  (cytosol)
   Genes: ((SAG0068_RS115520 or WP_000640758.1) and (SAG0068_RS116300 or WP_000604244.1)) or SAG0068_RS120550 or SAG0068_RS117130 or WP_017645547.1

Genes: SAG0068_RS114480, SAG0068_RS118830, WP_000215675.1, WP_000989485.1, SAG0068_RS115850, SAG0068_RS115855, QOR44_RS07990, SAG0068_RS114635, SAG0068_RS121100, SAG0068_RS119685, SAG0068_RS117815, SAG0068_RS116300, WP_000604244.1, WP_000640758.1, SAG0068_RS115520, SAG0068_RS115195, QOR44_RS02235, QOR44_RS02455, SAG0068_RS118180, SAG0068_RS117415, SAG0068_RS118730, WP_000787290.1, SAG0068_RS112935, SAG0068_RS112930, QOR44_RS02610, SAG0068_RS118035, WP_000197060.1, SAG0068_RS119680, QOR44_RS04470, SAG0068_RS120635, SAG0068_RS112805, SAG0068_RS112800, SAG0068_RS119755, WP_000595814.1, SAG0068_RS120125, SAG0068_RS120550, SAG0068_RS117130, WP_017645547.1, SAG0068_RS117425, QOR44_RS08600, WP_000675284.1, SAG0068_RS114345, WP_000049272.1, WP_000222543.1, QOR44_RS02715, SAG0068_RS120135, SAG0068_RS112050, WP_000448264.1, WP_001042781.1, SAG0068_RS120555, SAG0068_RS114340

Subsystem: Glycolysis/gluconeogenesis